iYL1228 strain model KP7362: Pentose Phosphate Pathway
Organism: Klebsiella pneumoniae strain KP7362
10 reactions and 11 genes.

- D-Glucose 6-phosphate + NADP+ ⇌ 6-phospho-D-glucono-1,5-lactone + H+ + NADPH in the cytosol. Glucose 6-phosphate dehydrogenase (EC 1.1.1.363, 1.1.1.49), encoded by zwf.
- 6-phospho-D-glucono-1,5-lactone + H2O → 6-Phospho-D-gluconate + H+ in the cytosol. 6-phosphogluconolactonase (EC 3.1.1.31), encoded by ybhE.
- 6-Phospho-D-gluconate → 2-Dehydro-3-deoxy-D-gluconate 6-phosphate + H2O in the cytosol. 6-phosphogluconate dehydratase (EC 4.2.1.12), encoded by edd.
- 2-Dehydro-3-deoxy-D-gluconate 6-phosphate → Glyceraldehyde 3-phosphate + Pyruvate in the cytosol. 2-dehydro-3-deoxy-phosphogluconate aldolase (EC 4.1.2.14, 4.1.2.55), encoded by eda.
- Glyceraldehyde 3-phosphate + Sedoheptulose 7-phosphate ⇌ D-Erythrose 4-phosphate + D-Fructose 6-phosphate in the cytosol. Transaldolase (EC 2.2.1.2), encoded by talA or talB.
- D-Erythrose 4-phosphate + D-Xylulose 5-phosphate ⇌ D-Fructose 6-phosphate + Glyceraldehyde 3-phosphate in the cytosol. Transketolase (EC 2.2.1.1), encoded by tktB or tktA.
- Alpha-D-Ribose 5-phosphate + D-Xylulose 5-phosphate ⇌ Glyceraldehyde 3-phosphate + Sedoheptulose 7-phosphate in the cytosol. Transketolase (EC 2.2.1.1), encoded by tktA or tktB.
- 6-Phospho-D-gluconate + NADP+ → CO2 + NADPH + D-Ribulose 5-phosphate in the cytosol. Phosphogluconate dehydrogenase (EC 1.1.1.351, 1.1.1.44), encoded by gnd.
- D-Ribulose 5-phosphate ⇌ D-Xylulose 5-phosphate in the cytosol. Ribulose 5-phosphate 3-epimerase (EC 5.1.3.1), encoded by rpe.
- Alpha-D-Ribose 5-phosphate ⇌ D-Ribulose 5-phosphate in the cytosol. Ribose-5-phosphate isomerase (EC 5.3.1.6), encoded by rpiA.